Organism: Bos taurus
Category: Metabolic

Summary:
A triglyceride (TG, triacylglycerol, TAG, or triacylglyceride) is an ester derived from glycerol and three fatty acids. Triglycerides are the main constituents of body fat in humans and other animals, as well as vegetable fat. They are also present in the blood to enable the bidirectional transference of adipose fat and blood glucose from the liver, and are a major component of human skin oils (Wikipedia). De novo biosynthesis of triglycerides is also known as the phosphatidic acid pathway, and it is mainly associated with the liver and adipose tissue. All membrane-localized enzymes are coloured dark green in the image. First, dihydroxyacetone phosphate (or glycerone phosphate) from glycolysis is used by the cytosolic enzyme glycerol-3-phosphate dehydrogenase [NAD(+)] to synthesize sn-glycerol 3-phosphate. Second, the mitochondrial outer membrane enzyme glycerol-3-phosphate acyltransferase esterifies an acyl-group to the sn-1 position of sn-glycerol 3-phosphate to form 1-acyl-sn-glycerol 3-phosphate (lysophosphatidic acid or LPA). The next three steps are localized to the endoplasmic reticulum membrane. The enzyme 1-acyl-sn-glycerol-3-phosphate acyltransferase converts LPA into phosphatidic acid (1,2-diacyl-sn-glycerol 3-phosphate) by esterifying an acyl-group to the sn-2 position of the glycerol backbone. Next, magnesium-dependent phosphatidate phosphatase catalyzes the conversion of phosphatidic acid into diacylglycerol. Last, the enzyme diacylglycerol O-acyltransferase synthesizes triacylglycerol from diacylglycerol and a fatty acyl-CoA.

Reactions and transport:
1. NADH + Dihydroxyacetone phosphate + Hydrogen Ion => NAD + Glycerol 3-phosphate; catalyst: Glycerol-3-phosphate dehydrogenase [NAD(+)], cytoplasmic (GPD1)
2. Heneicosanoyl-CoA + Glycerol 3-phosphate => Coenzyme A + LPA(21:0/0:0); catalyst: Dihydroxyacetone phosphate acyltransferase (GNPAT)
3. Transport: LPA(21:0/0:0) [Mitochondrial Outer Membrane] => LPA(21:0/0:0) [Endoplasmic Reticulum Membrane]
4. Isopentadecanoyl-CoA + LPA(21:0/0:0) => Coenzyme A + PA(21:0/i-15:0); catalyst: 1-acyl-sn-glycerol-3-phosphate acyltransferase alpha (AGPAT1)
5. Water + PA(21:0/i-15:0) => DG(21:0/i-15:0/0:0) + Phosphate; catalyst: Lipin 1 (LPIN1)
6. Isoheptadecanoyl-CoA + DG(21:0/i-15:0/0:0) => Coenzyme A + TG(21:0/i-15:0/i-17:0); catalyst: Diacylglycerol O-acyltransferase 1 (DGAT1)

Linked pathways:
Glycolysis via Dihydroxyacetone phosphate

Proteins:
Glycerol-3-phosphate dehydrogenase [NAD(+)], cytoplasmic (GPD1, Q5EA88); Dihydroxyacetone phosphate acyltransferase (GNPAT, A4IF87); Lipin 1 (LPIN1, E1BPE8); Diacylglycerol O-acyltransferase 1 (DGAT1, Q8MK44); 1-acyl-sn-glycerol-3-phosphate acyltransferase alpha (AGPAT1, Q95JH2)

Metabolites:
Coenzyme A; DG(21:0/i-15:0/0:0); Dihydroxyacetone phosphate; Glycerol 3-phosphate; Heneicosanoyl-CoA; Hydrogen Ion; Isoheptadecanoyl-CoA; Isopentadecanoyl-CoA; LPA(21:0/0:0); NAD; NADH; PA(21:0/i-15:0); Phosphate; TG(21:0/i-15:0/i-17:0); Water

Pathway: De Novo Triacylglycerol Biosynthesis TG(21:0/i-15:0/i-17:0) (SMP0109717, PW110760)